Core_model_1_0_0_alpha (Subasree514/Flux_Simulations): GDP-α-D-glucose biosynthesis
Organism: an organism or community that the file does not name
5 reactions.

1. 2.7.7.34-RXN:Glucose-1-phosphate guanylyltransferase (2.7.7.34_RXN_c)
   H+ + GLC-1-P + GTP -> PPi + GDP-D-GLUCOSE  (cytoplasm)

2. GLUCOKIN-RXN:Glucokinase (GLUCOKIN_RXN_c), EC 2.7.1.2
   ATP + beta-D-Glucose -> H+ + ADP + GLC-6-P  (cytoplasm)

3. PHOSPHOGLUCMUT-RXN:|Phosphoglucomutase| (PHOSPHOGLUCMUT_RXN_c), EC 5.4.2.2
   GLC-1-P <-> GLC-6-P  (cytoplasm)

4. GLUCOKIN-RXN:Glucokinase (GLUCOKIN_RXN_p), EC 2.7.1.2
   ATP + beta-D-Glucose -> H+ + ADP + GLC-6-P  (plastid)

5. PHOSPHOGLUCMUT-RXN:|Phosphoglucomutase| (PHOSPHOGLUCMUT_RXN_p), EC 5.4.2.2
   GLC-1-P <-> GLC-6-P  (plastid)